Riboflavin metabolism in Clostridium paraputrificum
Subsystem of Clostridium_paraputrificum (ChildrenGutMicrobialGEMs), a genome-scale metabolic model of Clostridium paraputrificum. It holds 9 reactions.

reaction | equation | compartment | EC | gene rule | PMID
rxn00300: GTP 7,8-8,9-dihydrolase (pyrophosphate-forming) | 3 H2O + GTP => H+ + Formate + PPi + 2,5-Diamino-6-(5'-phosphoribosylamino)-4-pyrimidineone | cytosol | 3.5.4.25 | unknown gene | -
rxn02475: 2,5-Diamino-6-hydroxy-4-(5-phosphoribosylamino)-pyrimidine | H+ + H2O + 2,5-Diamino-6-(5'-phosphoribosylamino)-4-pyrimidineone => NH3 + 5-Amino-6--5-phosphoribosylaminouracil | cytosol | 3.5.4.26 | unknown gene | -
rxn02474: 5-amino-6-(5-phosphoribitylamino)uracil:NADP+ 1'-oxidoreductase | H+ + NADPH + 5-Amino-6--5-phosphoribosylaminouracil => NADP + 5-Amino-6--5-phosphoribitylaminouracil | cytosol | 1.1.1.193 | unknown gene | -
rxn05039: pyrimidine phosphatase | H2O + 5-Amino-6--5-phosphoribitylaminouracil => H+ + Phosphate + 4--1-D-Ribitylamino-5-aminouracil | cytosol | 3.1.3.- | unknown gene | -
rxn03080: 6,7-Dimethyl-8-(1-D-ribityl)lumazine:6,7-dimethyl-8-(1-D-ribityl) | 4--1-D-Ribitylamino-5-aminouracil + 3-4-dihydroxy-2-butanone4-phosphate => H+ + 2 H2O + Phosphate + 6-7-Dimethyl-8--1-D-ribityllumazine | cytosol | 2.5.1.78 | unknown gene | -
rxn00048: 6,7-Dimethyl-8-(1-D-ribityl)lumazine:6,7-dimethyl-8-(1-D-ribityl) | 2 6-7-Dimethyl-8--1-D-ribityllumazine => Riboflavin + 4--1-D-Ribitylamino-5-aminouracil | cytosol | 2.5.1.9 | unknown gene | -
rxn00392: ATP:riboflavin 5'-phosphotransferase | ATP + Riboflavin <=> ADP + FMN | cytosol | 2.7.1.26 | - | -
rxn00122: ATP:FMN adenylyltransferase | ATP + FMN => PPi + FAD | cytosol | 2.7.7.2 | - | -
rxn05040: 3,4-Dihydroxy-2-butanone 4-phosphate synthase | D-Ribulose5-phosphate => H+ + Formate + 3-4-dihydroxy-2-butanone4-phosphate | cytosol | 4.1.99.12 | unknown gene | -